Model Exported from COBRA Toolbox (emilpaulitz/PCM): MetaCyc:starch biosynthesis
Organism: an organism or community that the file does not name
12 reactions and 7 genes.

reaction | equation | compartment | EC | gene rule | PMID
AGPase_h_EXP_1: G1P adenylyltransferase | Adenosine 5-triphosphate + H+, proton + Glucose 1-phosphate + 0.227572 prot_G00596 + 0.220574 prot_G01244 => Diphosphate, Pyrophosphate + ADP-Glucose | chloroplast | 2.7.7.27 | ATCol_0_2G27390 and ATCol_0_5G46200 | -
AGPase_h_EXP_2: G1P adenylyltransferase | Adenosine 5-triphosphate + H+, proton + Glucose 1-phosphate + 0.220574 prot_G01244 + 0.225177 prot_G01339 => Diphosphate, Pyrophosphate + ADP-Glucose | chloroplast | 2.7.7.27 | ATCol_0_5G26180 and ATCol_0_5G46200 | -
AGPase_h_EXP_3: G1P adenylyltransferase | Adenosine 5-triphosphate + H+, proton + Glucose 1-phosphate + 0.248996 prot_F4I8U2 + 0.227572 prot_G00596 => Diphosphate, Pyrophosphate + ADP-Glucose | chloroplast | 2.7.7.27 | ATCol_0_2G27390 and At1g05610 | -
AGPase_h_EXP_4: G1P adenylyltransferase | Adenosine 5-triphosphate + H+, proton + Glucose 1-phosphate + 0.248996 prot_F4I8U2 + 0.225177 prot_G01339 => Diphosphate, Pyrophosphate + ADP-Glucose | chloroplast | 2.7.7.27 | ATCol_0_5G26180 and At1g05610 | -
AGPase_h_EXP_5: G1P adenylyltransferase | Adenosine 5-triphosphate + H+, proton + Glucose 1-phosphate + 0.220574 prot_G01244 + 0.268301 prot_P55230 => Diphosphate, Pyrophosphate + ADP-Glucose | chloroplast | 2.7.7.27 | ATCol_0_5G46200 and At1g27680 | -
AGPase_h_EXP_6: G1P adenylyltransferase | Adenosine 5-triphosphate + H+, proton + Glucose 1-phosphate + 0.248996 prot_F4I8U2 + 0.268301 prot_P55230 => Diphosphate, Pyrophosphate + ADP-Glucose | chloroplast | 2.7.7.27 | At1g05610 and At1g27680 | -
PGM_h: Phosphoglucomutase | beta-D-glucose 6-phosphate + 0.0395889 prot_G01358 => Glucose 1-phosphate | chloroplast | 5.4.2.2 | ATCol_0_5G49490 | -
PGM_h_REV: Phosphoglucomutase (reversible) | Glucose 1-phosphate + 0.116714 prot_G01358 => beta-D-glucose 6-phosphate | chloroplast | 5.4.2.2 | ATCol_0_5G49490 | -
R08639: alpha-D-glucose 1,6-phosphomutase | 2 H+, proton + Glucose 1-phosphate + 0.116714 prot_G01358 => D-Glucose 6-phosphate | chloroplast | 5.4.2.2 | ATCol_0_5G49490 | -
R08639_REV: alpha-D-glucose 1,6-phosphomutase (reversible) | D-Glucose 6-phosphate + 0.0395889 prot_G01358 => 2 H+, proton + Glucose 1-phosphate | chloroplast | 5.4.2.2 | ATCol_0_5G49490 | -
R02740: alpha-D-Glucose 6-phosphate ketol-isomerase | alpha-D-Glucose 6-phosphate + 0.00466817 prot_G00947 => D-Fructose 6-phosphate | chloroplast | 5.3.1.9 | ATCol_0_4G35980 | -
R02740_REV: alpha-D-Glucose 6-phosphate ketol-isomerase (reversible) | D-Fructose 6-phosphate + 0.0239154 prot_G00947 => alpha-D-Glucose 6-phosphate | chloroplast | 5.3.1.9 | ATCol_0_4G35980 | -